Pathway: Glutathione metabolism - Arthrobacter sp. MN05-02
KEGG pathway artm00480
Organism: Arthrobacter sp. MN05-02 (Prokaryotes > Bacteria > Actinomycetota > Arthrobacter)
Projected from a reference pathway through KEGG orthologs, so not all of it need apply to this organism.
Only part of this genome's gene assignments is listed here.
Class: Metabolism > Metabolism of other amino acids

Reactions
- L-Glutamate => gamma-L-Glutamyl-L-cysteine. ATP + L-Glutamate + L-Cysteine <=> ADP + Orthophosphate + gamma-L-Glutamyl-L-cysteine (R00894, EC 6.3.2.2). Catalysed by glutamate---cysteine ligase / carboxylate-amine ligase: ybdK_1 (MN0502_21760), ybdK_2 (MN0502_24200).
- NADP+ => NADPH. 6-Phospho-D-gluconate + NADP+ <=> D-Ribulose 5-phosphate + CO2 + NADPH + H+ (R01528, EC 1.1.1.44). Catalysed by 6-phosphogluconate dehydrogenase: MN0502_18910.
- NADP+ => NADPH. beta-D-Glucose 6-phosphate + NADP+ <=> D-Glucono-1,5-lactone 6-phosphate + NADPH + H+ (R02736, EC 1.1.1.363, 1.1.1.49). Catalysed by glucose-6-phosphate 1-dehydrogenase: zwf (MN0502_19250).
